Pathway: One carbon pool by folate - Wolbachia endosymbiont of Folsomia candida
KEGG pathway weo00670
Organism: Wolbachia endosymbiont of Folsomia candida (Prokaryotes > Bacteria > Alphaproteobacteria > Wolbachia)
The steps and any description are KEGG's general ones. This genome's genes are matched to them by orthology.
Class: Metabolism > Metabolism of cofactors and vitamins

C1-unit interconversion, prokaryotes (module M00140, partly present)
1) Tetrahydrofolate <=> 5,10-Methylenetetrahydrofolate. 5,10-Methylenetetrahydrofolate + Glycine + H2O <=> Tetrahydrofolate + L-Serine (R00945, EC 2.1.2.1). Catalysed by glycine hydroxymethyltransferase: glyA (ASM33_03945).
2) 5,10-Methylenetetrahydrofolate <=> 5,10-Methenyltetrahydrofolate. 5,10-Methylenetetrahydrofolate + NADP+ <=> 5,10-Methenyltetrahydrofolate + NADPH (R01220, EC 1.5.1.5). Catalysed by methylenetetrahydrofolate dehydrogenase (NADP+) / methenyltetrahydrofolate cyclohydrolase: ASM33_02965.
3) 5,10-Methenyltetrahydrofolate <=> 10-Formyltetrahydrofolate. 5,10-Methenyltetrahydrofolate + H2O <=> 10-Formyltetrahydrofolate + H+ (R01655, EC 3.5.4.9). Catalysed by methylenetetrahydrofolate dehydrogenase (NADP+) / methenyltetrahydrofolate cyclohydrolase: ASM33_02965.
4) 10-Formyltetrahydrofolate <=> Tetrahydrofolate. Reaction R00943. No gene is listed for this step.

Further reactions
* 5,10-Methylenetetrahydrofolate <=> Tetrahydrofolate. 5,10-Methylenetetrahydrofolate + dUMP + NADPH + H+ <=> Tetrahydrofolate + dTMP + NADP+ (R06613, EC 2.1.1.148). Catalysed by thymidylate synthase (FAD): ASM33_02130.
* 5,10-Methenyltetrahydrofolate => Tetrahydrofolate. 5'-Phosphoribosylglycinamide + 5,10-Methenyltetrahydrofolate + H2O <=> 5'-Phosphoribosyl-N-formylglycinamide + Tetrahydrofolate (R04326, EC 2.1.2.2). Catalysed by phosphoribosylglycinamide formyltransferase 1: ASM33_02835.
* 10-Formyltetrahydrofolate => Tetrahydrofolate. L-Methionyl-tRNA + 10-Formyltetrahydrofolate <=> Tetrahydrofolate + N-Formylmethionyl-tRNA (R03940, EC 2.1.2.9). Catalysed by methionyl-tRNA formyltransferase: ASM33_06995.
* 10-Formyltetrahydrofolate <=> Tetrahydrofolate. 10-Formyltetrahydrofolate + 5'-Phosphoribosylglycinamide <=> Tetrahydrofolate + 5'-Phosphoribosyl-N-formylglycinamide (R04325, EC 2.1.2.2). Catalysed by phosphoribosylglycinamide formyltransferase 1: ASM33_02835.
* 10-Formyltetrahydrofolate <=> Tetrahydrofolate. 10-Formyltetrahydrofolate + 1-(5'-Phosphoribosyl)-5-amino-4-imidazolecarboxamide <=> Tetrahydrofolate + 1-(5'-Phosphoribosyl)-5-formamido-4-imidazolecarboxamide (R04560, EC 2.1.2.3). Catalysed by phosphoribosylaminoimidazolecarboxamide formyltransferase / IMP cyclohydrolase: ASM33_04555.
